UTI89 (PaulineGHG/aucomana): GDP-mannose biosynthesis
Organism: an organism or community that the file does not name
4 reactions and 6 genes.

- H+ + GTP + α-D-mannose 1-phosphate => GDP-α-D-mannose + diphosphate in the cytosol. mannose-1-phosphate guanylyltransferase, encoded by UTI89_C2323.
- D-glucopyranose 6-phosphate <=> β-D-fructofuranose 6-phosphate in the cytosol. glucose-6-phosphate isomerase, encoded by UTI89_C4593.
- D-mannopyranose 6-phosphate <=> β-D-fructofuranose 6-phosphate in the cytosol. mannose-6-phosphate isomerase, encoded by UTI89_C1801.
- α-D-mannose 1-phosphate <=> D-mannopyranose 6-phosphate in the cytosol. phosphomannomutase, encoded by (UTI89_C2321) or (UTI89_C3608) or (UTI89_C0825).